Pathway: Pantothenate and CoA biosynthesis - Leptolyngbya sp. 7M
KEGG pathway lept00770
Organism: Leptolyngbya sp. 7M (Prokaryotes > Bacteria > Cyanobacteriota > Leptolyngbya)
The steps and any description are KEGG's general ones. This genome's genes are matched to them by orthology.
Only part of this genome's gene assignments is listed here.
Class: Metabolism > Metabolism of cofactors and vitamins

Pantothenate biosynthesis, valine/L-aspartate => pantothenate (module M00119, partly present)
1) L-Valine <=> 3-Methyl-2-oxobutanoic acid. L-Valine + 2-Oxoglutarate <=> 3-Methyl-2-oxobutanoic acid + L-Glutamate (R01214, EC 2.6.1.42). Catalysed by branched-chain amino acid aminotransferase: JVX88_18910.
2) 3-Methyl-2-oxobutanoic acid => 2-Dehydropantoate. 5,10-Methylenetetrahydrofolate + 3-Methyl-2-oxobutanoic acid + H2O <=> Tetrahydrofolate + 2-Dehydropantoate (R01226, EC 2.1.2.11). Catalysed by 3-methyl-2-oxobutanoate hydroxymethyltransferase: panB (JVX88_07420).
3) 2-Dehydropantoate <=> (R)-Pantoate. Reaction R02472.
4) New starting compound: L-Aspartate => beta-Alanine. Reaction R00489.
5) (R)-Pantoate + beta-Alanine => Pantothenate. ATP + (R)-Pantoate + beta-Alanine <=> AMP + Diphosphate + Pantothenate (R02473, EC 6.3.2.1). Catalysed by pantoate--beta-alanine ligase: panC (JVX88_07415).

Further reactions
* Pantetheine 4'-phosphate <=> Dephospho-CoA. ATP + Pantetheine 4'-phosphate <=> Diphosphate + Dephospho-CoA (R03035, EC 2.7.7.3). Catalysed by pantetheine-phosphate adenylyltransferase: coaD (JVX88_00060), coaD (JVX88_27125).
* Dephospho-CoA => CoA. ATP + Dephospho-CoA <=> ADP + CoA (R00130, EC 2.7.1.24). Catalysed by dephospho-CoA kinase: coaE (JVX88_01330).
* Pantetheine 4'-phosphate <=> Dephospho-CoA. Dephospho-CoA + H2O <=> Pantetheine 4'-phosphate + AMP (R03036, EC 3.6.1.9). Catalysed by nucleoside triphosphate diphosphatase: mazG (JVX88_18930).
* 5,6-Dihydrouracil <=> Uracil. 5,6-Dihydrouracil + NAD+ <=> Uracil + NADH + H+ (R00977, EC 1.3.1.1). Catalysed by dihydropyrimidine dehydrogenase (NAD+) subunit PreA: preA (JVX88_12510).
* 5,6-Dihydrouracil => 3-Ureidopropionate. 5,6-Dihydrouracil + H2O <=> 3-Ureidopropionate (R02269, EC 3.5.2.2). Catalysed by dihydropyrimidinase: hydA (JVX88_29195).

Modules complete in this genome
* Pyrimidine degradation, uracil => beta-alanine, thymine => 3-aminoisobutanoate (M00046)
* Coenzyme A biosynthesis, pantothenate => CoA (M00120)
